KBase model GCF_000091785.1: Vitamin B6 metabolism
Organism: Legionella longbeachae NSW150
7 reactions and 6 genes.
The model file names no subsystems; reactions are grouped by the subsystem or pathway that their identifiers have in BiGG, VMH, KEGG or MetaCyc, so a group may be only a fragment of its pathway.

- 1-deoxy-D-xylulose5-phosphate + 3-Amino-2-oxopropyl phosphate => 2 H2O + Phosphate + H+ + Pyridoxine phosphate in the cytosol. pyridoxine 5'-phosphate synthase (EC 2.6.99.2), encoded by pdxJ [LLO_RS09940].
- O2 + Pyridoxine phosphate => Pyridoxal phosphate + H2O2 in the cytosol. Pyridoxine 5-phosphate:oxygen oxidoreductase (deaminating) (EC 1.4.3.5), encoded by pdxH [LLO_RS02065] and LLO_RS13570.
- H2O + NAD + D-Erythrose4-phosphate => NADH + 2 H+ + 4-Phosphoerythronate in the cytosol. D-erythrose 4-phosphate:NAD+ oxidoreductase (EC 1.2.1.72), encoded by gap [LLO_RS16470].
- H2O + O2 + Pyridoxamine phosphate => NH3 + Pyridoxal phosphate + H2O2 in the cytosol. Pyridoxamine-5'-phosphate:oxygen oxidoreductase (deaminating) (EC 1.4.3.5), encoded by pdxH [LLO_RS02065] and LLO_RS13570.
- NAD + 4-(Phosphonooxy)-threonine <=> NADH + H+ + 2-Amino-3-oxo-4-phosphonooxybutyrate in the cytosol. NAD-dependent threonine 4-phosphate dehydrogenase (EC 1.1.1.262), encoded by pdxA [LLO_RS02405].
- 2-Oxoglutarate + 4-(Phosphonooxy)-threonine <=> L-Glutamate + 2-Oxo-3-hydroxy-4-phosphobutanoate in the cytosol. O-Phospho-4-hydroxy-L-threonine:2-oxoglutarate aminotransferase (EC 2.6.1.52), encoded by serC [LLO_RS09190].
- L-Glutamine + Glyceraldehyde3-phosphate + D-Ribulose5-phosphate => 3 H2O + Phosphate + Pyridoxal phosphate + L-Glutamate + H+ in the cytosol. Pyridoxal 5-phosphate synthase, no gene assigned.